AGORA2 Escherichia coli KTE36, a genome-scale metabolic model of Escherichia coli KTE36: subsystems with one or two reactions

- 1-Hydroxy-2-naphthoate + 2 H+ + NADH + O2 => 1,2-Naphthalenediol + CO2 + H2O + NAD+ in the cytosol. Salicylate hydroxylase (EC 1.14.13.1), encoded by WP_000170154.1.
- H+ + NADH + O2 + Salicylic acid, o-Hydroxybenzoic acid => Catechol + CO2 + H2O + NAD+ in the cytosol. salicylate,NADH:oxygen oxidoreductase (1-hydroxylating, decarboxylating) (EC 1.14.13.1), encoded by WP_000170154.1.
Subsystem: Polycyclic aromatic hydrocarbon degradation

- (Hydroxymethylphenyl)succinyl-CoA + NAD+ <=> Benzoylsuccinyl-CoA + H+ + NADH in the cytosol. (3S)-3-Hydroxyacyl-CoA:NAD+ oxidoreductase, encoded by WG3_RS13180 or WG3_RS19325.
- 4-Methylmuconolactone <=> 3-Methylmuconolactone in the cytosol. 4-Carboxymethyl-4-methylbut-2-en-1,4-olide methylmutase, encoded by WP_001295318.1.
Subsystem: Toluene degradation

- 3-hydroxypropanoyl-CoA(4-) <=> H2O + acryloyl-CoA(4-) in the cytosol. 3-Hydroxypropionyl-CoA hydro-lyase, encoded by (WG3_RS13180 or WG3_RS19325) or (WG3_RS06935 or WP_016235692.1).
Subsystem: Carbon fixation pathways in prokaryotes

- 2-Aminobut-2-enoate + H2O <=> 2-Oxobutanoate + Ammonium in the cytosol. 2-Aminobut-2-enoate aminohydrolase (spontaneous), encoded by WG3_RS06610.
Subsystem: Glycine, serine and threonine metabolism

- Biuret + H2O <=> Allophanate + Ammonium in the cytosol. biuret amidohydrolase, encoded by WG3_RS19125 or WP_000114986.1 or WG3_RS22355 or WP_000115001.1.
- Biuret + H2O + H+ <=> CO2 + Ammonium + Urea in the cytosol. Biuret amidohydrolase, encoded by WP_000114986.1 or WG3_RS22355 or WP_000115001.1 or WG3_RS19125.
Subsystem: Atrazine degradation

- Benzamide [extracellular space] <=> Benzamide [periplasm]. Benzamide diffusion extracellular to periplasm, no gene assigned.
Subsystem: Transport, extracellular

- (3S)-Citryl-CoA <=> Acetyl-CoA + H+ + Oxaloacetate in the cytosol. (3S)-citryl-CoA oxaloacetate-lyase (acetyl-CoA-forming), encoded by WG3_RS11010 or WP_000478679.1.
Subsystem: C5-branched dibasic acid metabolism

- 2 Ferrocytochrome C + Hydrogen peroxide + 2 H+ => 2 Ferricytochrome c + 2 H2O in the cytosol. Cytochrome c peroxidase (EC 1.11.1.5), encoded by WP_000784842.1.
- H2O + Diphosphate => H+ + 2 phosphate in the cytosol. Inorganic Diphosphatase (EC 3.6.1.1), encoded by WP_000055072.1 or WG3_RS24125.
Subsystem: Oxidative phosphorylation

- 25(S)-trihydroxycoprostanoyl-CoA + NAD+ <=> 3a,7a-Dihydroxy-5b-24-oxocholestanoyl-CoA + H+ + NADH in the cytosol. 3alpha,7alpha,24-trihydroxy-5beta-cholestanoyl-CoA oxidoreductase (NAD), encoded by WG3_RS13180 or WG3_RS19325.
- 11-deoxycorticosterone <=> 20-Hydroxy-3-oxopregn-4-en-21-al in the cytosol. 11-Deoxycorticosterone ketol-isomerase, encoded by WP_000724153.1 or WG3_RS02325.
Subsystem: Steroid metabolism

- H2O + Isochorismate => 2,3-Dihydro-2,3-dihydroxybenzoate + Pyruvate in the cytosol. isochorismatase (EC 3.3.2.1), encoded by WG3_RS14885 or (WP_000997111.1 or WG3_RS19440).
- 2,3-Dihydro-2,3-dihydroxybenzoate + NAD+ <=> 2,3-Dihydroxybenzoate + H+ + NADH in the cytosol. 2,3-dihydro-2,3-dihydroxybenzoate dehydrogenase (EC 1.3.1.28), encoded by WG3_RS14880.
Subsystem: Biosynthesis of siderophore group nonribosomal peptides

- 2,3-Dimethylmalate <=> Propionate + Pyruvate in the cytosol. 2,3-Dimethylmalate pyruvate-lyase, encoded by WP_000639989.1.
Subsystem: Nicotine degradation

- H2O + Lactulose => D-Fructose + D-Galactose in the cytosol. B-galactosidase (Lactulose), encoded by 1169353.3.650_12.peg.
Subsystem: Heparan sulfate degradation

- L-Glutamyl-tRNA(Glu) + H+ + NADPH => L-Glutamate 1-semialdehyde + NADP+ + tRNA (Glu) in the cytosol. glutamyl-tRNA reductase (EC 1.2.1.70), encoded by WP_001330437.1 or WG3_RS08885.
- ATP + L-glutamate + tRNA (Glu) => AMP + L-Glutamyl-tRNA(Glu) + Diphosphate in the cytosol. Glutamyl-tRNA synthetase (EC 6.1.1.17), encoded by WG3_RS04990.
Subsystem: tRNA Charging

- gibberellin A1(1-) + H2O => GA2 + D-Galactose in the cytosol. Beta-Galactosidase (EC 3.2.1.23), encoded by WP_016235505.1 or WG3_RS16110.
Subsystem: Glycosphingolipid metabolism

- 5(S)-HPETE(1-) + 2 Reduced glutathione => 5(S)-HETE + Oxidized glutathione + H2O in the cytosol. Glutathione Peroxidase (EC 1.11.1.9), encoded by WP_001154167.1 or WG3_RS07635.
Subsystem: Arachidonic acid metabolism

- 3a,7a-Dihydroxy-5b-24-oxocholestanoyl-CoA + CoA => chenodeoxycholoyl coenzyme a + Propanoyl-CoA in the cytosol. Propanoyl Coenzyme A C-Acyltransferase cytosolic, encoded by WP_024194928.1 or WG3_RS16120.
- NAD+ + 5beta-cholestane-3alpha,7alpha,26-triol <=> H+ + NADH + 3alpha,7alpha-dihydroxy-5beta-cholestan-26-al in the cytosol. Alcohol Dehydrogenase Bile Acid Biosynthesis, encoded by WG3_RS23950 or WG3_RS16200 or WG3_RS09030 or WP_001058818.1 or WG3_RS09455 or WP_014639402.1 or WG3_RS18765 or WG3_RS20745.
Subsystem: Bile acid synthesis

- Protein serine <=> [Protein]-D-serine in the cytosol. [Protein]-L-serine epimerase, encoded by WG3_RS18125 or WP_000201825.1.
- ATP + Protein histidine => ADP + H+ + Protein N-pros-phosphohistidine in the cytosol. ATP:protein-L-histidine N(pi)-phosphotransferase, encoded by WP_000095707.1 or WG3_RS00780 or WG3_RS12925.
Subsystem: Histone phosphorylation

- cis-2-Methyl-5-isopropylhexa-2,5-dienal + H2O + NAD+ <=> cis-2-Methyl-5-isopropylhexa-2,5-dienoic acid + 2 H+ + NADH in the cytosol. cis-2-Methyl-5-isopropylhexa-2,5-dienal dehydrogenase, encoded by WP_001289165.1 or WG3_RS21690 or WP_000799953.1.
- H2O + NAD+ + trans-2-Methyl-5-isopropylhexa-2,5-dienal <=> 2 H+ + NADH + trans-2-Methyl-5-isopropylhexa-2,5-dienoic acid in the cytosol. trans-2-Methyl-5-isopropylhexa-2,5-dienal dehydrogenase, encoded by WG3_RS21690 or WP_000799953.1 or WP_001289165.1.
Subsystem: Limonene and pinene degradation

- Ornithine <=> D-ornithinium(1+) in the cytosol. Ornithine racemase, encoded by WG3_RS13180 or WG3_RS19325.
Subsystem: D-Arginine and D-ornithine metabolism

- (Z)-Phenylacetaldehyde oxime <=> Benzyl cyanide + H2O in the cytosol. (Z)-phenylacetaldehyde-oxime hydro-lyase, encoded by WP_000197872.1 or WG3_RS17580 or WG3_RS08765.
Subsystem: Cyanoamino acid metabolism

- H2O + pantetheine => cysteaminium + (R)-Pantothenate in the cytosol. (R)-Pantetheine Amidohydrolase (EC 3.5.1.92), encoded by WP_000368502.1 or WG3_RS07475.
- N-[(R)-pantothenoyl]-L-cysteinate + ATP <=> N-((R)-4-Phosphopantothenoyl)-L-cysteine + ADP + H+ in the cytosol. ATP:Pantothenate 4-Phosphotransferase (EC 2.7.1.33), encoded by WG3_RS18090.
Subsystem: CoA catabolism

- ATP + Lipoate <=> lipoyl-AMP(1-) + Diphosphate in the cytosol. RE1944 (EC 2.3.1.65), encoded by WG3_RS23520 or WG3_RS23515.
Subsystem: Lipoate metabolism

- 1,2-Dehydroreticulinium + NADPH <=> NADP+ + (R)-Reticuline in the cytosol. (R)-reticuline:NADP+ oxidoreductase, encoded by WG3_RS21210.
- S-Adenosyl-L-methionine + Phospholipid olefinic fatty acid <=> S-Adenosyl-L-homocysteine + H+ + Phospholipid methylene fatty acid in the cytosol. S-Adenosyl-L-methionine:unsaturated-phospholipid methyltransferase, encoded by WG3_RS19380.
Subsystem: Isoquinoline alkaloid biosynthesis

- H2O + Sedoheptulose 1,7-bisphosphate => phosphate + Sedoheptulose 7-phosphate in the cytosol. Sedoheptulose 1,7-bisphosphate 1-phosphohydrolase, encoded by WG3_RS05970.
Subsystem: Carbon fixation in photosynthetic organisms

- H2O + Se-Adenosylselenohomocysteine => Adenosine + Selenohomocysteine in the cytosol. Se-Adenosylselenohomocysteine Hydrolase (EC 3.3.1.1), encoded by WP_000997111.1 or WG3_RS19440.
- ATP + H2O + Selenide => AMP + phosphate + Selenophosphate in the cytosol. Selenophosphate Synthase (EC 2.7.9.3), encoded by WG3_RS07380 or (WP_001330288.1 or WP_000371924.1).
Subsystem: Selenoamino acid metabolism